AGORA2 Bacillus cereus AH1134: Methane metabolism
Organism: Bacillus cereus AH1134
4 reactions and 4 genes.

reaction | equation | compartment | EC | gene rule | PMID
alpha,beta-Dihydroxyethyl-TPP:formaldehyde glycolaldehydetransferase | alpha,beta-Dihydroxyethyl-ThDP + formaldehyde <=> glycerone + H+ + Thiamine diphosphate | cytosol | - | WP_000366454.1 | -
D-Xylulose-5-phosphate:formaldehyde glycolaldehydetransferase | formaldehyde + D-xylulose 5-phosphate(2-) <=> glycerone + Glyceraldehyde 3-phosphate | cytosol | - | WP_000366454.1 | -
5,10-Methylenetetrahydromethanopterin: NADP+ Oxidoreductase | 5,10-Methylenetetrahydromethanopterin + NADP+ <=> 5,10-Methenyl-5,6,7,8-tetrahydromethanopterin + NADPH | cytosol | - | WP_000259555.1 | -
S-(hydroxymethyl)glutathione:NADP+ oxidoreductase | S-(hydroxymethyl)glutathione(1-) + NADP+ <=> S-formylglutathionate(1-) + H+ + NADPH | cytosol | 1.1.1.284 | WP_000649090.1 or BCAH1134_RS09200 | -